One subsystem of Lactobacillus reuteri strain KLR1004 (Tjmoutinho/Lactobacillus), a genome-scale metabolic model of Limosilactobacillus reuteri: 3 reactions and 3 genes.
The model file names no subsystems; reactions are grouped by the subsystem or pathway that their identifiers have in BiGG, VMH, KEGG or MetaCyc, so a group may be only a fragment of its pathway.

1. 4-hydroxy-5-phenyltetrahydro-1,3-oxazin-2-one:NAD+ oxidoreductase, EC 1.1.1.1
   NAD + 4-Hydroxy-5-phenyltetrahydro-1,3-oxazin-2-one ⇌ NADH + H+ + 5-Phenyl-1,3-oxazinane-2,4-dione  (cytosol)
   Genes: 1598_._295_._peg_._1117 or 1598_._295_._peg_._316 or 1598_._295_._peg_._800

2. alcophosphamide:NAD+ oxidoreductase, EC 1.1.1.1
   NADH + H+ + Aldophosphamide ⇌ NAD + Alcophosphamide  (cytosol)
   Genes: 1598_._295_._peg_._1117 or 1598_._295_._peg_._316 or 1598_._295_._peg_._800

3. 2-phenyl-1,3-propanediol monocarbamate:NAD+ oxidoreductase, EC 1.1.1.1
   NAD + 2-Phenyl-1,3-propanediol monocarbamate ⇌ NADH + H+ + 3-Carbamoyl-2-phenylpropionaldehyde  (cytosol)
   Genes: 1598_._295_._peg_._1117 or 1598_._295_._peg_._316 or 1598_._295_._peg_._800

Subsystem: Drug metabolism - cytochrome P450